EMBL GEMs Methylomonas koyamae JCM 16701: Membrane Metabolism
Organism: Methylomonas koyamae JCM 16701
9 reactions and 1 gene.
The model file names no subsystems; reactions are grouped by the subsystem or pathway that their identifiers have in BiGG, VMH, KEGG or MetaCyc, so a group may be only a fragment of its pathway.

1. FASm220
   3 H+ + (S)-Methylmalonyl-CoA + 2 NADPH + Arachidic acid => CO2 + CoA + H2O + 2 NADP+ + Methyl behenic acid  (cytosol)

2. FASm240
   3 H+ + (S)-Methylmalonyl-CoA + 2 NADPH + Methyl behenic acid => CO2 + CoA + H2O + 2 NADP+ + Dimethyl lignoceric acid  (cytosol)

3. FASm260
   3 H+ + (S)-Methylmalonyl-CoA + 2 NADPH + Dimethyl lignoceric acid => CO2 + CoA + H2O + 2 NADP+ + Tri-methyl hexacosanoate  (cytosol)

4. FASm280
   3 H+ + (S)-Methylmalonyl-CoA + 2 NADPH + Tri-methyl hexacosanoate => CO2 + CoA + H2O + 2 NADP+ + Tetra-methyl octacosanoate  (cytosol)

5. PDIMAS
   2 H+ + 2 Tetra-methyl octacosanoate + Phthiocerol A => 2 H2O + Phthiocerol dimycocerosate A (Mtb)  (cytosol)

6. PREPTHS
   14 H+ + 2 Malonyl-CoA + 2 (S)-Methylmalonyl-CoA + 10 NADPH + Eicosanoyl-ACP (n-C20:0) => 2 CO2 + 4 CoA + 5 H2O + 10 NADP+ + Phthiocerol precursor bound ACP  (cytosol)

7. PREPHACPH
   H2O + Phthiocerol precursor bound ACP => Acyl carrier protein + H+ + Phthiocerol precursor  (cytosol)
   Genes: WP_082409922.1

8. PHTHDLS
   H+ + Phthiocerol precursor => CO2 + Phthiodolone  (cytosol)

9. PHTHS
   S-Adenosyl-L-methionine + NADPH + Phthiodolone => S-Adenosyl-L-homocysteine + NADP+ + Phthiocerol A  (cytosol)